formate to nitrite electron transfer in an organism or community that the file does not name
Subsystem of 376_genome (pavan-kumar-s/community_modelling), a genome-scale metabolic model of an organism or community that the file does not name. It holds 3 reactions and 2 genes.

1. ammonia:ferricytochrome-c oxidoreductase (rxn03978_c0), EC 1.7.2.2
   8 H+ + Nitrite + 6 Cytochrome c2+ -> 2 H2O + 6 Cytochrome c3+ + NH3  (cytosol)
   Genes: NODE_6_263766_265157 or NODE_6_135614_137053

2. Nitrite Reductase (rxn13734_c0), EC 1.7.2.2
   2 H+ [cytosol] + Nitrite [cytosol] + 3 methymenaquinol 7 [extracellular space] -> 2 H2O [cytosol] + NH3 [cytosol] + 3 methylmenaquinone 7 [extracellular space]
   Genes: NODE_6_263766_265157 or NODE_6_135614_137053

3. Nitrite Reductase (rxn13735_c0), EC 1.7.2.2
   2 H+ [cytosol] + Nitrite [cytosol] + 3 mql7 [extracellular space] -> 2 H2O [cytosol] + NH3 [cytosol] + 3 Menaquinone 7 [extracellular space]
   Genes: NODE_6_263766_265157 or NODE_6_135614_137053